# Carbon metabolism - Clostridium tetani E88
KEGG pathway ctc01200
Organism: Clostridium tetani E88 (Prokaryotes > Bacteria > Clostridia > Clostridium)
Genes are placed on KEGG's reference pathway by orthology. The organism may not use every step.
Class: Pathway map

[Glycolysis (Embden-Meyerhof pathway), glucose => pyruvate (module M00001, complete in this genome)]
1) alpha-D-Glucose => alpha-D-Glucose 6-phosphate. ATP + alpha-D-Glucose <=> ADP + alpha-D-Glucose 6-phosphate (R01786, EC 2.7.1.2). Catalysed by glucokinase: CTC_00230.
2) alpha-D-Glucose 6-phosphate <=> D-Fructose 6-phosphate (R13199, EC 5.3.1.9). Catalysed by glucose-6-phosphate isomerase: CTC_02404.
3) D-Fructose 6-phosphate => D-Fructose 1,6-bisphosphate. ATP + D-Fructose 6-phosphate <=> ADP + D-Fructose 1,6-bisphosphate (R00756, EC 2.7.1.11). Catalysed by 6-phosphofructokinase 1: CTC_02490.
4) D-Fructose 1,6-bisphosphate <=> Glycerone phosphate + D-Glyceraldehyde 3-phosphate (R01068, EC 4.1.2.13). Catalysed by fructose-bisphosphate aldolase, class II: CTC_00341, CTC_00507.
5) Glycerone phosphate <=> D-Glyceraldehyde 3-phosphate. D-Glyceraldehyde 3-phosphate <=> Glycerone phosphate (R01015, EC 5.3.1.1). Catalysed by triosephosphate isomerase (TIM): CTC_00380.
6) D-Glyceraldehyde 3-phosphate <=> 3-Phospho-D-glyceroyl phosphate. D-Glyceraldehyde 3-phosphate + Orthophosphate + NAD+ <=> 3-Phospho-D-glyceroyl phosphate + NADH + H+ (R01061, EC 1.2.1.12). Catalysed by glyceraldehyde 3-phosphate dehydrogenase (phosphorylating): CTC_00378.
7) 3-Phospho-D-glyceroyl phosphate <=> 3-Phospho-D-glycerate. ATP + 3-Phospho-D-glycerate <=> ADP + 3-Phospho-D-glyceroyl phosphate (R01512, EC 2.7.2.3). Catalysed by phosphoglycerate kinase: CTC_00379.
8) 3-Phospho-D-glycerate <=> 2-Phospho-D-glycerate. 2-Phospho-D-glycerate <=> 3-Phospho-D-glycerate (R01518, EC 5.4.2.12). Catalysed by 2,3-bisphosphoglycerate-independent phosphoglycerate mutase: CTC_00381.
9) 2-Phospho-D-glycerate <=> Phosphoenolpyruvate. 2-Phospho-D-glycerate <=> Phosphoenolpyruvate + H2O (R00658, EC 4.2.1.11). Catalysed by enolase 1/2/3: CTC_00382.
10) Phosphoenolpyruvate => Pyruvate. ATP + Pyruvate <=> ADP + Phosphoenolpyruvate (R00200, EC 2.7.1.40). Catalysed by pyruvate kinase: CTC_02489.

[Pentose phosphate pathway, non-oxidative phase, fructose-6P => ribose-5P (module M00007, complete in this genome)]
1) D-Fructose 6-phosphate + D-Glyceraldehyde 3-phosphate <=> D-Erythrose 4-phosphate + D-Xylulose 5-phosphate (R01067, EC 2.2.1.1). Catalysed by transketolase: CTC_01332.
2) D-Erythrose 4-phosphate + D-Fructose 6-phosphate <=> Sedoheptulose 7-phosphate + D-Glyceraldehyde 3-phosphate. Sedoheptulose 7-phosphate + D-Glyceraldehyde 3-phosphate <=> D-Erythrose 4-phosphate + D-Fructose 6-phosphate (R08575, EC 2.2.1.2). Catalysed by transaldolase: CTC_00228.
3) Sedoheptulose 7-phosphate + D-Glyceraldehyde 3-phosphate <=> D-Ribose 5-phosphate + D-Xylulose 5-phosphate (R01641, EC 2.2.1.1). Catalysed by transketolase: CTC_01332.
4) D-Xylulose 5-phosphate <=> D-Ribulose 5-phosphate. D-Ribulose 5-phosphate <=> D-Xylulose 5-phosphate (R01529, EC 5.1.3.1). Catalysed by ribulose-phosphate 3-epimerase: CTC_01227.
5) D-Ribulose 5-phosphate <=> D-Ribose 5-phosphate. D-Ribose 5-phosphate <=> D-Ribulose 5-phosphate (R01056, EC 5.3.1.6). Catalysed by ribose 5-phosphate isomerase B: CTC_00307.

[Pyruvate oxidation, pyruvate => acetyl-CoA (module M00307, complete in this genome)]
1) Pyruvate + Thiamin diphosphate => 2-(alpha-Hydroxyethyl)thiamine diphosphate. Reaction R00014. No gene is listed for this step.
2) 2-(alpha-Hydroxyethyl)thiamine diphosphate + Enzyme N6-(lipoyl)lysine => [Dihydrolipoyllysine-residue acetyltransferase] S-acetyldihydrolipoyllysine + Thiamin diphosphate. Reaction R03270. No gene is listed for this step.
3) [Dihydrolipoyllysine-residue acetyltransferase] S-acetyldihydrolipoyllysine => Acetyl-CoA + Enzyme N6-(dihydrolipoyl)lysine. Reaction R02569. No gene is listed for this step.
* Alternative to steps 1-3: Pyruvate => Acetyl-CoA. Pyruvate + CoA + NAD+ <=> Acetyl-CoA + CO2 + NADH + H+ (R00209, EC 1.2.1.104). Catalysed by dihydrolipoyl dehydrogenase: CTC_02047. Alternatively: 2 Reduced ferredoxin + Acetyl-CoA + CO2 + 2 H+ <=> 2 Oxidized ferredoxin + Pyruvate + CoA (R01196, EC 1.2.7.1). Catalysed by pyruvate ferredoxin oxidoreductase alpha subunit: porA (CTC_02526); pyruvate ferredoxin oxidoreductase beta subunit: porB (CTC_02525); pyruvate ferredoxin oxidoreductase delta subunit: porD (CTC_02527); pyruvate ferredoxin oxidoreductase gamma subunit: porC (CTC_02528); pyruvate-ferredoxin/flavodoxin oxidoreductase: CTC_01159, CTC_01741. Alternatively: Pyruvate + CoA + Oxidized flavodoxin <=> Acetyl-CoA + CO2 + Reduced flavodoxin (R10866, EC 1.2.8.1). Catalysed by pyruvate-ferredoxin/flavodoxin oxidoreductase: CTC_01159, CTC_01741.
4) Enzyme N6-(dihydrolipoyl)lysine => Enzyme N6-(lipoyl)lysine. Enzyme N6-(dihydrolipoyl)lysine + NAD+ <=> Enzyme N6-(lipoyl)lysine + NADH + H+ (R07618, EC 1.8.1.4). Catalysed by dihydrolipoyl dehydrogenase: CTC_02047.

[Cysteine biosynthesis, serine => cysteine (module M00021, complete in this genome)]
1) L-Serine => O-Acetyl-L-serine. L-Serine + Acetyl-CoA <=> O-Acetyl-L-serine + CoA (R00586, EC 2.3.1.30). Catalysed by serine O-acetyltransferase: CTC_00351.
2) O-Acetyl-L-serine + Hydrogen sulfide => L-Cysteine. O-Acetyl-L-serine + Hydrogen sulfide <=> L-Cysteine + Acetate (R00897, EC 2.5.1.47). Catalysed by cysteine synthase: CTC_01343.

[Phosphate acetyltransferase-acetate kinase pathway, acetyl-CoA => acetate (module M00579, complete in this genome)]
1) Acetyl-CoA <=> Acetyl phosphate. Acetyl-CoA + Orthophosphate <=> CoA + Acetyl phosphate (R00230, EC 2.3.1.8). Catalysed by phosphate acetyltransferase: CTC_01239; putative phosphotransacetylase: CTC_01440.
2) Acetyl phosphate <=> Acetate. ATP + Acetate <=> ADP + Acetyl phosphate (R00315, EC 2.7.2.1). Catalysed by acetate kinase: CTC_01240.

[Reductive pentose phosphate cycle (Calvin cycle) (module M00165, partly present)]
1) CO2 + D-Ribulose 1,5-bisphosphate => 3-Phospho-D-glycerate. Reaction R00024. No gene is listed for this step.
2) 3-Phospho-D-glycerate <=> 3-Phospho-D-glyceroyl phosphate. Reaction R01512 (CTC_00379), as in step 7 of module M00001.
3) 3-Phospho-D-glyceroyl phosphate <=> D-Glyceraldehyde 3-phosphate. Reaction R01061 (CTC_00378), as in step 6 of module M00001.
4) D-Glyceraldehyde 3-phosphate <=> Glycerone phosphate. Reaction R01015 (CTC_00380), as in step 5 of module M00001.
5) D-Glyceraldehyde 3-phosphate + Glycerone phosphate <=> D-Fructose 1,6-bisphosphate. Reaction R01068 (CTC_00341, CTC_00507), as in step 4 of module M00001.
6) D-Fructose 1,6-bisphosphate => D-Fructose 6-phosphate. D-Fructose 1,6-bisphosphate + H2O <=> D-Fructose 6-phosphate + Orthophosphate (R00762, EC 3.1.3.11). Catalysed by fructose-1,6-bisphosphatase II: glpX (CTC_01007).
7) D-Fructose 6-phosphate + D-Glyceraldehyde 3-phosphate <=> D-Erythrose 4-phosphate + D-Xylulose 5-phosphate. Reaction R01067 (CTC_01332), as in step 1 of module M00007.
8) D-Erythrose 4-phosphate + Glycerone phosphate => Sedoheptulose 1,7-bisphosphate. Sedoheptulose 1,7-bisphosphate <=> Glycerone phosphate + D-Erythrose 4-phosphate (R01829, EC 4.1.2.13). Catalysed by fructose-bisphosphate aldolase, class II: CTC_00341, CTC_00507.
9) From the product of step 7: D-Erythrose 4-phosphate + D-Fructose 6-phosphate <=> Sedoheptulose 7-phosphate + D-Glyceraldehyde 3-phosphate. Reaction R08575 (CTC_00228), as in step 2 of module M00007.
10) From the product of step 8: Sedoheptulose 1,7-bisphosphate => Sedoheptulose 7-phosphate. Reaction R01845. No gene is listed for this step.
11) Sedoheptulose 7-phosphate + D-Glyceraldehyde 3-phosphate <=> D-Ribose 5-phosphate + D-Xylulose 5-phosphate. Reaction R01641 (CTC_01332), as in step 3 of module M00007.
12) D-Ribose 5-phosphate <=> D-Ribulose 5-phosphate. Reaction R01056 (CTC_00307), as in step 5 of module M00007.
13) From the product of step 11: D-Xylulose 5-phosphate <=> D-Ribulose 5-phosphate. Reaction R01529 (CTC_01227), as in step 4 of module M00007.
14) D-Ribulose 5-phosphate => D-Ribulose 1,5-bisphosphate. Reaction R01523. No gene is listed for this step.

[Pentose phosphate pathway (Pentose phosphate cycle) (module M00004, partly present)]
1) beta-D-Glucose 6-phosphate => D-Glucono-1,5-lactone 6-phosphate. beta-D-Glucose 6-phosphate + NADP+ <=> D-Glucono-1,5-lactone 6-phosphate + NADPH + H+ (R02736, EC 1.1.1.363, 1.1.1.49). Catalysed by glucose-6-phosphate 1-dehydrogenase: CTC_01864. Alternatively: beta-D-Glucose 6-phosphate + NAD+ <=> D-Glucono-1,5-lactone 6-phosphate + NADH + H+ (R10907, EC 1.1.1.363). Catalysed by glucose-6-phosphate 1-dehydrogenase: CTC_01864.
2) D-Glucono-1,5-lactone 6-phosphate => 6-Phospho-D-gluconate. Reaction R02035. No gene is listed for this step.
3) 6-Phospho-D-gluconate => D-Ribulose 5-phosphate. 6-Phospho-D-gluconate + NADP+ <=> D-Ribulose 5-phosphate + CO2 + NADPH + H+ (R01528, EC 1.1.1.44). Catalysed by 6-phosphogluconate dehydrogenase: CTC_01865. Alternatively: 6-Phospho-D-gluconate + NAD+ <=> D-Ribulose 5-phosphate + CO2 + NADH + H+ (R10221, EC 1.1.1.343). Catalysed by 6-phosphogluconate dehydrogenase: CTC_01865.
4) D-Ribulose 5-phosphate <=> D-Xylulose 5-phosphate. Reaction R01529 (CTC_01227), as in step 4 of module M00007.
5) From the product of step 3: D-Ribulose 5-phosphate <=> D-Ribose 5-phosphate. Reaction R01056 (CTC_00307), as in step 5 of module M00007.
6) D-Ribose 5-phosphate + D-Xylulose 5-phosphate <=> Sedoheptulose 7-phosphate + D-Glyceraldehyde 3-phosphate. Reaction R01641 (CTC_01332), as in step 3 of module M00007.
7) Sedoheptulose 7-phosphate + D-Glyceraldehyde 3-phosphate <=> D-Erythrose 4-phosphate + D-Fructose 6-phosphate. Reaction R08575 (CTC_00228), as in step 2 of module M00007.
8) D-Erythrose 4-phosphate + D-Xylulose 5-phosphate <=> D-Fructose 6-phosphate + D-Glyceraldehyde 3-phosphate. Reaction R01067 (CTC_01332), as in step 1 of module M00007.
9) D-Fructose 6-phosphate <=> alpha-D-Glucose 6-phosphate. Reaction R13199 (CTC_02404), as in step 2 of module M00001.
10) alpha-D-Glucose 6-phosphate <=> beta-D-Glucose 6-phosphate (R02739, EC 5.3.1.9). Catalysed by glucose-6-phosphate isomerase: CTC_02404.

[Further reactions]
* Acetyl-CoA => Malonyl-CoA. ATP + Acetyl-CoA + HCO3- <=> ADP + Orthophosphate + Malonyl-CoA (R00742, EC 6.4.1.2). Catalysed by acetyl-CoA carboxylase, biotin carboxylase subunit: CTC_00134; acetyl-CoA carboxylase biotin carboxyl carrier protein: CTC_00132.
* Fumarate <=> (S)-Malate. (S)-Malate <=> Fumarate + H2O (R01082, EC 4.2.1.2). Catalysed by fumarate hydratase subunit alpha: CTC_02562; fumarate hydratase subunit beta: CTC_02561.
* Crotonoyl-CoA <=> (S)-3-Hydroxybutanoyl-CoA. (S)-3-Hydroxybutanoyl-CoA <=> Crotonoyl-CoA + H2O (R03026, EC 4.2.1.150). Catalysed by short-chain-enoyl-CoA hydratase: CTC_00479, CTC_02427.
* Acetoacetyl-CoA <=> Acetyl-CoA. 2 Acetyl-CoA <=> CoA + Acetoacetyl-CoA (R00238, EC 2.3.1.9). Catalysed by acetyl-CoA C-acetyltransferase: CTC_00312.
* (R)-3-Hydroxybutanoyl-CoA <=> Crotonoyl-CoA. (R)-3-Hydroxybutanoyl-CoA <=> Crotonoyl-CoA + H2O (R03027, EC 4.2.1.55). Catalysed by 3-hydroxybutyryl-CoA dehydratase: maoC (CTC_00706).
* Pyruvate => Phosphoenolpyruvate. ATP + Pyruvate + Orthophosphate <=> AMP + Phosphoenolpyruvate + Diphosphate (R00206, EC 2.7.9.1). Catalysed by pyruvate, orthophosphate dikinase: CTC_02014.
* Pyruvate => Oxaloacetate. ATP + Pyruvate + HCO3- <=> ADP + Orthophosphate + Oxaloacetate (R00344, EC 6.4.1.1). Catalysed by pyruvate carboxylase: CTC_02224.
* Glycine => Ammonia. Glycine + Tetrahydrofolate + NAD+ <=> 5,10-Methylenetetrahydrofolate + Ammonia + CO2 + NADH + H+ (R01221, EC 1.4.1.27). Catalysed by dihydrolipoyl dehydrogenase: CTC_02047.
* (S)-Malate <=> Pyruvate. (S)-Malate + NAD+ <=> Pyruvate + CO2 + NADH + H+ (R00214, EC 1.1.1.38). Catalysed by malate dehydrogenase (oxaloacetate-decarboxylating): CTC_00356, CTC_02463.
* CO2 <=> CO. CO + H2O + 2 Oxidized ferredoxin <=> CO2 + 2 Reduced ferredoxin + 2 H+ (R07157, EC 1.2.7.4). Catalysed by anaerobic carbon-monoxide dehydrogenase catalytic subunit: CTC_01156.
* Formate + Tetrahydrofolate => 10-Formyltetrahydrofolate. Tetrahydrofolate + Formate + ATP <=> ADP + Orthophosphate + 10-Formyltetrahydrofolate (R00943, EC 6.3.4.3). Catalysed by formate--tetrahydrofolate ligase: CTC_02304.
* 10-Formyltetrahydrofolate => 5,10-Methenyltetrahydrofolate. 5,10-Methenyltetrahydrofolate + H2O <=> 10-Formyltetrahydrofolate + H+ (R01655, EC 3.5.4.9). Catalysed by methylenetetrahydrofolate dehydrogenase (NADP+) / methenyltetrahydrofolate cyclohydrolase: CTC_01579; methenyltetrahydrofolate cyclohydrolase: CTC_02303.
* 5,10-Methenyltetrahydrofolate => 5,10-Methylenetetrahydrofolate. 5,10-Methylenetetrahydrofolate + NADP+ <=> 5,10-Methenyltetrahydrofolate + NADPH (R01220, EC 1.5.1.5). Catalysed by methylenetetrahydrofolate dehydrogenase (NADP+) / methenyltetrahydrofolate cyclohydrolase: CTC_01579.
* Propanoyl-CoA => Propenoyl-CoA. Electron-transferring flavoprotein + Propanoyl-CoA <=> Reduced electron-transferring flavoprotein + Propenoyl-CoA (R04432, EC 1.3.8.1). Catalysed by butyryl-CoA dehydrogenase: CTC_00477, CTC_00710, CTC_01387, CTC_02081, CTC_02426.
* Dihydrolipoylprotein => Lipoylprotein. Dihydrolipoylprotein + NAD+ <=> Lipoylprotein + NADH + H+ (R03815, EC 1.8.1.4). Catalysed by dihydrolipoyl dehydrogenase: CTC_02047.
* 3-Phospho-D-glycerate => 3-Phosphonooxypyruvate. 3-Phospho-D-glycerate + NAD+ <=> 3-Phosphonooxypyruvate + NADH + H+ (R01513, EC 1.1.1.95). Catalysed by D-3-phosphoglycerate dehydrogenase / 2-oxoglutarate reductase: CTC_00694.
* D-Ribose 5-phosphate <=> 5-Phospho-alpha-D-ribose 1-diphosphate. ATP + D-Ribose 5-phosphate <=> AMP + 5-Phospho-alpha-D-ribose 1-diphosphate (R01049, EC 2.7.6.1). Catalysed by ribose-phosphate pyrophosphokinase: CTC_00188.
* L-Glutamate => L-threo-3-Methylaspartate. L-threo-3-Methylaspartate <=> L-Glutamate (R00262, EC 5.4.99.1). Catalysed by methylaspartate mutase sigma subunit: mutS (CTC_02568); methylaspartate mutase epsilon subunit: mutE (CTC_02565).
* L-threo-3-Methylaspartate => Mesaconate. L-threo-3-Methylaspartate <=> Mesaconate + Ammonia (R03696, EC 4.3.1.2). Catalysed by methylaspartate ammonia-lyase: CTC_02563.
* 4-Hydroxybutanoic acid <=> 4-Hydroxybutyryl-CoA. 4-Hydroxybutanoic acid + Acetyl-CoA <=> 4-Hydroxybutyryl-CoA + Acetate (R05336, EC 2.8.3.-). Catalysed by 4-hydroxybutyrate CoA-transferase: CTC_00482.
* Butanoyl-CoA => Crotonoyl-CoA. Butanoyl-CoA + FAD <=> FADH2 + Crotonoyl-CoA (R01175, EC 1.3.8.1). Catalysed by butyryl-CoA dehydrogenase: CTC_00477, CTC_00710, CTC_01387, CTC_02081, CTC_02426.
* (S)-3-Hydroxybutanoyl-CoA <=> Acetoacetyl-CoA. (S)-3-Hydroxybutanoyl-CoA + NADP+ <=> Acetoacetyl-CoA + NADPH + H+ (R01976, EC 1.1.1.157). Catalysed by 3-hydroxybutyryl-CoA dehydrogenase: CTC_02423.
* 2-Oxoglutarate => Succinyl-CoA. 2-Oxoglutarate + CoA + NAD+ <=> Succinyl-CoA + CO2 + NADH + H+ (R08549, EC 1.2.1.105). Catalysed by dihydrolipoyl dehydrogenase: CTC_02047.
* alpha-D-Glucose 6-phosphate <=> beta-D-Fructose 6-phosphate (R02740, EC 5.3.1.9). Catalysed by glucose-6-phosphate isomerase: CTC_02404.
* L-Serine => Ammonia + Pyruvate. L-Serine <=> Pyruvate + Ammonia (R00220, EC 4.3.1.17, 4.3.1.19). Catalysed by L-serine dehydratase: CTC_01981, CTC_01982; threonine dehydratase: CTC_02624.
* Ammonia => Carbamoyl phosphate. ATP + Ammonia + HCO3- <=> ADP + Carbamoyl phosphate + H2O (R00150, EC 2.7.2.2). Catalysed by carbamate kinase: CTC_02524.

[Modules complete in this genome]
* Cysteine biosynthesis, serine => cysteine (M00021)
* Glycolysis, core module involving three-carbon compounds (M00002)
* PRPP biosynthesis, ribose-5P => PRPP (M00005)
* Glycolysis (Embden-Meyerhof pathway), glucose => pyruvate (M00001)
* Pentose phosphate pathway, non-oxidative phase, fructose-6P => ribose-5P (M00007)
* Phosphate acetyltransferase-acetate kinase pathway, acetyl-CoA => acetate (M00579)
* Pyruvate oxidation, pyruvate => acetyl-CoA (M00307)
